Gut microbiome atlas model msp_0555: One carbon pool by folate
Organism: [Subdoligranulum] sp. CAG:314 & CIM:MAG 76 (metagenomic species pangenome msp_0555)
17 reactions.
The model file names no subsystems; reactions are grouped by the subsystem or pathway that their identifiers have in BiGG, VMH, KEGG or MetaCyc, so a group may be only a fragment of its pathway.

1. 5,6,7,8-Tetrahydrofolate:NAD+ oxidoreductase (rxn00684), EC 1.5.1.3
   NADH + H+ + Dihydrofolate -> NAD + Tetrahydrofolate  (cytosol)

2. Formate:tetrahydrofolate ligase (ADP-forming) (rxn00690), EC 3.5.4.9, 6.3.4.3
   ATP + Formate + Tetrahydrofolate -> ADP + Phosphate + 10-Formyltetrahydrofolate  (cytosol)

3. 5,10-Methenyltetrahydrofolate 5-hydrolase(decyclizing) (rxn01211), EC 3.5.4.9, 6.3.4.3
   H2O + 5-10-Methenyltetrahydrofolate <-> H+ + 10-Formyltetrahydrofolate  (cytosol)

4. 10-Formyltetrahydrofolate:L-methionyl-tRNA N-formyltransferase (rxn06538), EC 2.1.2.9
   10-Formyltetrahydrofolate + L-Methionyl-tRNA -> H+ + Tetrahydrofolate + N-Formylmethionyl-tRNA  (cytosol)

5. dihydrofolate reductase (rxn12649), EC 1.5.1.3
   2 NADP + Tetrahydrofolate -> 2 NADPH + 2 H+ + Folate  (cytosol)

6. 5,6,7,8-Tetrahydrofolate:NAD+ oxidoreductase (rxn14120), EC 1.5.1.3
   2 NAD + Tetrahydrofolate <-> 2 NADH + 2 H+ + Folate  (cytosol)

7. 5,6,7,8-Tetrahydrofolate:NADP+ oxidoreductase (rxn00686), EC 1.5.1.3
   NADPH + H+ + Dihydrofolate -> NADP + Tetrahydrofolate  (cytosol)

8. 5,10-methylenetetrahydrofolate:NADP+ oxidoreductase (rxn00907), EC 1.5.1.5
   NADP + 5-10-Methylenetetrahydrofolate <-> NADPH + 5-10-Methenyltetrahydrofolate  (cytosol)

9. S-Aminomethyldihydrolipoylprotein:(6S)-tetrahydrofolate (rxn01652), EC 2.1.2.10
   H2O + 5-10-Methenyltetrahydrofolate <-> H+ + 5-Formyltetrahydrofolate  (cytosol)

10. 5-Formyltetrahydrofolate cyclo-ligase (ADP-forming) (rxn01653), EC 6.3.3.2
   ATP + 5-Formyltetrahydrofolate -> ADP + Phosphate + 5-10-Methenyltetrahydrofolate  (cytosol)

11. rxn03005, EC 2.1.2.2
   H2O + 5-10-Methenyltetrahydrofolate + GAR -> 2 H+ + Tetrahydrofolate + N-Formyl-GAR  (cytosol)

12. 5-Formyltetrahydrofolate:L-glutamate N-formiminotransferase (rxn02283), EC 2.1.2.5
   L-Glutamate + 5-Formyltetrahydrofolate -> H+ + Tetrahydrofolate + N-Formyl-L-glutamate  (cytosol)

13. 5-methyltetrahydrofolate:NADP+ oxidoreductase (rxn00910), EC 1.5.1.20, 1.7.99.5
   NADPH + H+ + 5-10-Methylenetetrahydrofolate -> NADP + 5-Methyltetrahydrofolate  (cytosol)

14. Dihydrofolate:NAD+ oxidoreductase (rxn01601), EC 1.5.1.3
   NAD + Dihydrofolate -> NADH + H+ + Folate  (cytosol)

15. Dihydrofolate:NADP+ oxidoreductase (rxn01602), EC 1.5.1.3
   NADP + Dihydrofolate -> NADPH + H+ + Folate  (cytosol)

16. 5-Formiminotetrahydrofolate ammonia-lyase (cyclizing) (rxn01654), EC 4.3.1.4
   2 H+ + 5-Formiminotetrahydrofolate -> NH3 + 5-10-Methenyltetrahydrofolate  (cytosol)

17. 5-methyltetrahydrofolate:NAD+ oxidoreductase (rxn04954), EC 1.5.1.20
   NADH + H+ + 5-10-Methylenetetrahydrofolate -> NAD + 5-Methyltetrahydrofolate  (cytosol)